Glycolysis / Gluconeogenesis in an organism or community that the file does not name
Subsystem of KEGGMatrix (TheMEMOLab/SalmonMicrobialGenomeAtlas_SMGA), a genome-scale metabolic model of an organism or community that the file does not name. It holds 53 reactions.
The model file names no subsystems; reactions are grouped by the subsystem or pathway that their identifiers have in BiGG, VMH, KEGG or MetaCyc, so a group may be only a fragment of its pathway.

- ATP C10H12N5O13P3 + oaa <-> ADP C10H12N5O10P2 + CO2 + pep in the cytosol. ATP:oxaloacetate carboxy-lyase (transphosphorylating), no gene assigned.
- ATP C10H12N5O13P3 + pyr <-> ADP C10H12N5O10P2 + pep in the cytosol. ATP:pyruvate O2-phosphotransferase, no gene assigned.
- GTP C10H12N5O14P3 + oaa <-> CO2 + pep + GDP C10H12N5O11P2 in the cytosol. GTP:oxaloacetate carboxy-lyase (transphosphorylating), no gene assigned.
- 2pg <-> H2O + pep in the cytosol. 2-Phospho-D-glycerate hydro-lyase, no gene assigned.
- ITP C10H11N4O14P3 + oaa <-> CO2 + IDP C10H11N4O11P2 + pep in the cytosol. ITP:oxaloacetate carboxy-lyase (transphosphorylating), no gene assigned.
- NAD+ + lac-L <-> pyr + H+ + NADH in the cytosol. (S)-Lactate:NAD+ oxidoreductase, no gene assigned.
- pyr + Thiamine diphosphate <-> CO2 + 2-Hydroxyethyl-ThPP in the cytosol. pyruvate:thiamin diphosphate acetaldehydetransferase, no gene assigned.
- Thiamine diphosphate + Acetaldehyde <-> 2-Hydroxyethyl-ThPP in the cytosol. rxn00544, no gene assigned.
- 2-Hydroxyethyl-ThPP + Enzyme N6-(lipoyl)lysine <-> Thiamine diphosphate + S-Acetyldihydrolipoamide-E in the cytosol. 2-(alpha-Hydroxyethyl)thiamine diphosphate:lipoamide, no gene assigned.
- Acetyl-CoA + Dihydrolipoamide-E <-> CoA + S-Acetyldihydrolipoamide-E in the cytosol. acetyl-CoA:enzyme N6-(dihydrolipoyl)lysine S-acetyltransferase, no gene assigned.
- 2 Reducedferredoxin + CO2 + 2 H+ + Acetyl-CoA <-> 2 Oxidizedferredoxin + pyr + CoA in the cytosol. pyruvate:ferredoxin 2-oxidoreductase (CoA-acetylating), no gene assigned.
- H2O + 2 Oxidizedferredoxin + Glyceraldehyde3-phosphate <-> 2 Reducedferredoxin + 2 H+ + 3pg in the cytosol. D-glyceraldehyde-3-phosphate:ferredoxin oxidoreductase, no gene assigned.
- H2O + NADP+ + Glyceraldehyde3-phosphate <-> H+ + 3pg + NADPH in the cytosol. D-glyceraldehyde 3-phosphate:NADP+ oxidoreductase, no gene assigned.
- ATP C10H12N5O13P3 + 3pg <-> ADP C10H12N5O10P2 + 3-Phospho-D-glyceroyl phosphate in the cytosol. ATP:3-phospho-D-glycerate 1-phosphotransferase, no gene assigned.
- Phosphate + NAD+ + Glyceraldehyde3-phosphate <-> H+ + NADH + 3-Phospho-D-glyceroyl phosphate in the cytosol. D-Glyceraldehyde-3-phosphate:NAD+ oxidoreductase(phosphorylating), no gene assigned.
- Phosphate + NADP+ + Glyceraldehyde3-phosphate <-> H+ + NADPH + 3-Phospho-D-glyceroyl phosphate in the cytosol. D-Glyceraldehyde-3-phosphate:NADP+ oxidoreductase(phosphorylating), no gene assigned.
- 3-Phospho-D-glyceroyl phosphate <-> DPG in the cytosol. 3-Phospho-D-glyceroyl phosphate 2,3-phosphomutase, no gene assigned.
- H2O + DPG <-> Phosphate + 3pg in the cytosol. 3-Phospho-D-glycerate 1,2-phosphomutase, no gene assigned.
- 2pg <-> 3pg in the cytosol. 2-Phospho-D-glycerate 2,3-phosphomutase, no gene assigned.
- NADP+ + etoh <-> H+ + Acetaldehyde + NADPH in the cytosol. Ethanol:NADP+ oxidoreductase, no gene assigned.
- H2O + NAD+ + Acetaldehyde <-> H+ + NADH + ac in the cytosol. Acetaldehyde:NAD+ oxidoreductase, no gene assigned.
- ATP C10H12N5O13P3 + CoA + ac <-> Phosphate + ADP C10H12N5O10P2 + Acetyl-CoA in the cytosol. Acetate:CoA ligase (ADP-forming), no gene assigned.
- ATP C10H12N5O13P3 + CoA + ac <-> Diphosphate + AMP C10H12N5O7P + Acetyl-CoA in the cytosol. Acetate:CoA ligase (AMP-forming), no gene assigned.
- H2O + Acetaldehyde + NADP+ <-> H+ + NADPH + ac in the cytosol. Acetaldehyde:NADP+ oxidoreductase, no gene assigned.
- NAD+ + etoh <-> H+ + NADH + Acetaldehyde in the cytosol. Ethanol:NAD+ oxidoreductase, no gene assigned.
- etoh + 2 Cytochrome c <-> 2 Cytochrome c2+ + Acetaldehyde in the cytosol. alcohol dehydrogenase, forward rxn (ethanol -> acetaldehyde), no gene assigned.
- etoh + 2 Cytochrome cL <-> Acetaldehyde + 2 Ferrocytochrome cL in the cytosol. ethanol:cytochrome c oxidoreductase, no gene assigned.
- H2O + g1p <-> Phosphate + ALPHA-D-GLUCOSE in the cytosol. Glucose-1-phosphatase, no gene assigned.
- 2 g1p <-> ALPHA-D-GLUCOSE + D-glucose-1,6-biphosphate in the cytosol. D-Glucose-1-phosphate:D-glucose-1-phosphate 6-phosphotransferase, no gene assigned.
- ALPHA-D-GLUCOSE <-> beta-D-Glucose in the cytosol. alpha-D-Glucose 1-epimerase, no gene assigned.
- ATP C10H12N5O13P3 + beta-D-Glucose <-> ADP C10H12N5O10P2 + beta-D-Glucose 6-phosphate in the cytosol. ATP:D-glucose 6-phosphotransferase, no gene assigned.
- beta-D-Glucose <-> beta-D-Glucose 6-phosphate in the cytosol. Polyphosphate:D-glucose 6-phosphotransferase, no gene assigned.
- 6-O-phosphonato-alpha-D-glucopyranose <-> beta-D-Glucose 6-phosphate in the cytosol. alpha-D-Glucose 6-phosphate ketol-isomerase, no gene assigned.
- beta-D-Glucose 6-phosphate <-> 6-O-phosphonato-beta-D-fructofuranose in the cytosol. beta-D-Glucose 6-phosphate ketol-isomerase, no gene assigned.
- 6-O-phosphonato-alpha-D-glucopyranose <-> 6-O-phosphonato-beta-D-fructofuranose in the cytosol. RXN-6182, no gene assigned.
- ATP C10H12N5O13P3 + 6-O-phosphonato-beta-D-fructofuranose <-> ADP C10H12N5O10P2 + 1,6-di-O-phosphonato-beta-D-fructofuranose in the cytosol. 6-phosphofructokinase, no gene assigned.
- 1,6-di-O-phosphonato-beta-D-fructofuranose <-> dhap + Glyceraldehyde3-phosphate in the cytosol. 1,6-Diphosphofructose aldolase, no gene assigned.
- Glyceraldehyde3-phosphate <-> dhap in the cytosol. D-Glyceraldehyde-3-phosphate ketol-isomerase, no gene assigned.
- H2O + 1,6-di-O-phosphonato-beta-D-fructofuranose <-> Phosphate + 6-O-phosphonato-beta-D-fructofuranose in the cytosol. D-fructose 1,6-diphosphatase, no gene assigned.
- ADP C10H12N5O10P2 + 6-O-phosphonato-beta-D-fructofuranose <-> AMP C10H12N5O7P + 1,6-di-O-phosphonato-beta-D-fructofuranose in the cytosol. ADP-6-phosphofructokinase, ADP-dependent phosphofructokinase, no gene assigned.
- H2O + Arbutin 6-phosphate <-> hqn + beta-D-Glucose 6-phosphate in the cytosol. Arbutin 6-phosphate glucohydrolase, no gene assigned.
- H2O + Salicin-6P <-> beta-D-Glucose 6-phosphate + Saligenin in the cytosol. Salicin 6-phosphate glucohydrolase, no gene assigned.
- ADP C10H12N5O10P2 + beta-D-Glucose <-> AMP C10H12N5O7P + beta-D-Glucose 6-phosphate in the cytosol. ADP-dependent glucokinase, no gene assigned.
- ATP C10H12N5O13P3 + ALPHA-D-GLUCOSE <-> ADP C10H12N5O10P2 + 6-O-phosphonato-alpha-D-glucopyranose in the cytosol. ATP:alpha-D-glucose 6-phosphotransferase, no gene assigned.
- g1p <-> 6-O-phosphonato-alpha-D-glucopyranose in the cytosol. alpha-D-Glucose 1-phosphate 1,6-phosphomutase, no gene assigned.
- H2O + 6-O-phosphonato-alpha-D-glucopyranose <-> Phosphate + ALPHA-D-GLUCOSE in the cytosol. alpha-D-Glucose 6-phosphate phosphohydrolase, no gene assigned.
- ALPHA-D-GLUCOSE <-> 6-O-phosphonato-alpha-D-glucopyranose in the cytosol. Polyphosphate:D-glucose 6-phosphotransferase, no gene assigned.
- D-Glucose + Protein N-pros-phosphohistidine <-> Protein histidine + 6-O-phosphonato-alpha-D-glucopyranose in the cytosol. Protein-N(pai)-phosphohistidine:sugar N(pai)-phosphotransferase, no gene assigned.
- Protein N-pros-phosphohistidine + Salicin <-> Protein histidine + Salicin-6P in the cytosol. Protein-N(pai)-phosphohistidine:sugar N(pai)-phosphotransferase, no gene assigned.
- Protein N-pros-phosphohistidine + arbt <-> Protein histidine + Arbutin 6-phosphate in the cytosol. Protein-N(pai)-phosphohistidine:sugar N(pai)-phosphotransferase, no gene assigned.
- ADP C10H12N5O10P2 + ALPHA-D-GLUCOSE <-> AMP C10H12N5O7P + 6-O-phosphonato-alpha-D-glucopyranose in the cytosol. ADP:D-glucose 6-phosphotransferase, no gene assigned.
- NAD+ + Dihydrolipoamide-E <-> H+ + NADH + Enzyme N6-(lipoyl)lysine in the cytosol. enzyme N6-(dihydrolipoyl)lysine:NAD+ oxidoreductase, no gene assigned.
- g1p <-> g6p in the cytosol. alpha-D-Glucose 1-phosphate 1,6-phosphomutase, no gene assigned.